One subsystem of Path2Models BMID000000140579, a genome-scale metabolic model of Acidiphilium multivorum (strain DSM 11245 / JCM 8867 / AIU301): 2 reactions and 2 genes.
The model assigns no subsystems; reactions are grouped by the KEGG pathway of their KEGG reaction, so a group may be only a fragment of its pathway. Arrows are two-way because the pipeline did not curate directions.

1. trans-2-Methyl-5-isopropylhexa-2,5-dienoyl-CoA hydro-lyase, EC 4.2.1.17
   3-Hydroxy-2,6-dimethyl-5-methylene-heptanoyl-CoA ⇌ trans-2-Methyl-5-isopropylhexa-2,5-dienoyl-CoA + H2O  (intracellular)
   Genes: ACMV_12450 or ACMV_14970
   KEGG R06412

2. cis-2-Methyl-5-isopropylhexa-2,5-dienoyl-CoA hydro-lyase, EC 4.2.1.17
   3-Hydroxy-2,6-dimethyl-5-methylene-heptanoyl-CoA ⇌ cis-2-Methyl-5-isopropylhexa-2,5-dienoyl-CoA + H2O  (intracellular)
   Genes: ACMV_12450 or ACMV_14970
   KEGG R06411

Subsystem: Limonene and pinene degradation